Carbon fixation in photosynthetic organisms in Lactiplantibacillus plantarum 2165
Subsystem of Lactobacillus plantarum 2165 (Tjmoutinho/Lactobacillus), a genome-scale metabolic model of Lactiplantibacillus plantarum 2165. It holds 4 reactions and 8 genes.
The model file names no subsystems; reactions are grouped by the subsystem or pathway that their identifiers have in BiGG, VMH, KEGG or MetaCyc, so a group may be only a fragment of its pathway.

1. Sedoheptulose 1,7-bisphosphate D-glyceraldehyde-3-phosphate-lyase (rxn01334_c), EC 4.1.2.-, 4.1.2.13
   Sedoheptulose 1,7-bisphosphate ⇌ Glycerone-phosphate + D-Erythrose4-phosphate  (cytosol)
   Genes: 1385855_._3_._peg_._1870

2. D-Fructose 6-phosphate:D-glyceraldehyde-3-phosphate glycolaldehyde transferase (rxn00785_c), EC 2.2.1.1
   D-fructose-6-phosphate + Glyceraldehyde3-phosphate ⇌ D-Xylulose5-phosphate + D-Erythrose4-phosphate  (cytosol)
   Genes: 1385855_._3_._peg_._1576 or 1385855_._3_._peg_._3044 or 1385855_._3_._peg_._3045

3. Sedoheptulose 1,7-bisphosphate 1-phosphohydrolase (rxn01345_c), EC 3.1.3.11, 3.1.3.37
   H2O + Sedoheptulose 1,7-bisphosphate → Phosphate + Sedoheptulose7-phosphate  (cytosol)
   Genes: 1385855_._3_._peg_._2749

4. D-fructose-6-phosphate D-erythrose-4-phosphate-lyase (adding phosphate; acetyl-phosphate-forming) (rxn00548_c), EC 4.1.2.22
   Phosphate + D-fructose-6-phosphate → H2O + Acetylphosphate + D-Erythrose4-phosphate  (cytosol)
   Genes: 1385855_._3_._peg_._1186 or 1385855_._3_._peg_._3029 or 1385855_._3_._peg_._3030

Genes: 1385855_._3_._peg_._1870, 1385855_._3_._peg_._2749, 1385855_._3_._peg_._1186, 1385855_._3_._peg_._3029, 1385855_._3_._peg_._3030, 1385855_._3_._peg_._1576, 1385855_._3_._peg_._3044, 1385855_._3_._peg_._3045